One subsystem of 145 (SBRG/bigg_models), a genome-scale metabolic model of an organism or community that the file does not name: 14 reactions and 13 genes.

- S-Adenosyl-L-homocysteine + H2O → Adenine + S-Ribosyl-L-homocysteine in the cytosol. S-adenosylhomocysteine nucleosidase (EC 3.2.2.9), encoded by ECs0163.
- S-Ribosyl-L-homocysteine → L-Homocysteine + 4,5-dihydroxy-2,3-pentanedione in the cytosol. S-ribosylhomocysteine cleavage enzyme (EC 4.4.1.21), encoded by ECs3549.
- 4,5-dihydroxy-2,3-pentanedione → (2R,4S)-2-methyl-2,4-dihydroxydihydrofuran-3-one in the cytosol. 4,5-dihydroxy-2,3-pentanedione cyclization (spontaneous), spontaneous (no gene).
- (2R,4S)-2-methyl-2,4-dihydroxydihydrofuran-3-one + H2O → (2R,4S)-2-methyl-2,3,3,4-tetrahydroxytetrahydrofuran in the cytosol. (2R,4S)-2-methyl-2,3,3,4-tetrahydroxytetrahydrofuran synthesis (spontaneous), spontaneous (no gene).
- 4,5-dihydroxy-2,3-pentanedione → 4-hydroxy-5-methyl-3-2H-furanone + H2O in the cytosol. 4,5-dihydroxy-2,3-pentanedione cyclization (spontaneous), spontaneous (no gene).
- 5-Methyltetrahydrofolate + L-Homocysteine → 5,6,7,8-Tetrahydrofolate + H+ + L-Methionine in the cytosol. Methionine synthase (EC 2.1.1.13), encoded by ECs4937 or ECs4759.
- ATP + H2O + L-Methionine → S-Adenosyl-L-methionine + Phosphate + Diphosphate in the cytosol. Methionine adenosyltransferase (EC 2.5.1.6), encoded by ECs3818.
- Hydrogen peroxide + L-Methionine → H2O + L-Methionine Sulfoxide in the cytosol. Methionine oxidation (spontaneous), spontaneous (no gene).
- Reduced thioredoxin + L-Methionine Sulfoxide → H2O + Oxidized thioredoxin + L-Methionine in the cytosol. L-methionine-S-oxide reductase (EC 1.8.4.13, 1.8.4.14), encoded by (ECs5197 and ECs3448) or (ECs5197 and ECs4714).
- Hydrogen peroxide + L-Methionine → L-methionine-R-sulfoxide + H2O in the cytosol. Methionine oxidation 2 (spontaneous), spontaneous (no gene).
- Reduced thioredoxin + L-methionine-R-sulfoxide → H2O + Oxidized thioredoxin + L-Methionine in the cytosol. L-methionine-R-sulfoxide reductase (EC 1.8.4.14), encoded by (ECs2487 and ECs3448) or (ECs2487 and ECs4714).
- Succinyl-CoA + L-Homoserine → Coenzyme A + O-Succinyl-L-homoserine in the cytosol. Homoserine O-succinyltransferase (EC 2.3.1.46), encoded by ECs4931.
- O-Succinyl-L-homoserine + L-Cysteine → L-Cystathionine + Succinate + H+ in the cytosol. O-succinylhomoserine lyase (L-cysteine) (EC 2.5.1.48), encoded by ECs4868.
- L-Cystathionine + H2O → L-Homocysteine + Ammonium + Pyruvate in the cytosol. Cystathionine b-lyase (EC 4.4.1.8), encoded by ECs2330 or ECs3892.

Subsystem: Methionine Metabolism